Phenylalanine metabolism in Streptococcus pneumoniae SPN994039
Subsystem of Path2Models BMID000000142193, a genome-scale metabolic model of Streptococcus pneumoniae SPN994039. It holds 1 reaction and 1 gene.
The model assigns no subsystems; reactions are grouped by the KEGG pathway of their KEGG reaction, so a group may be only a fragment of its pathway. Arrows are two-way because the pipeline did not curate directions.

- H(+) + NADH(2-) + acetyl-CoA(4-) <-> CoA + acetaldehyde + NAD(+) in the intracellular. acetaldehyde:NAD+ oxidoreductase (CoA-acetylating) (EC 1.2.1.10), encoded by SPN994039_17770.